Path2Models BMID000000141125: Insect hormone biosynthesis
Organism: Haliscomenobacter hydrossis (strain ATCC 27775 / DSM 1100 / LMG 10767 / O)
1 reaction.
The model assigns no subsystems; reactions are grouped by the KEGG pathway of their KEGG reaction, so a group may be only a fragment of its pathway. Arrows are two-way because the pipeline did not curate directions.

reaction | equation | compartment | EC | gene rule | PMID
2-trans,6-trans-farnesol:NADP+ 1-oxidoreductase | H(+) + (2E,6E)-farnesal + NADPH <=> (2E,6E)-farnesol + NADP(+) | intracellular | 1.1.1.216 | - | -